# Cardiolipin Biosynthesis CL(10:0/i-12:0/i-18:0/i-20:0) (SMP0180582)

Organism: Homo sapiens
Category: Metabolic

## Summary
Cardiolipin (CL) is an important component of the inner mitochondrial membrane where it constitutes about 20% of the total lipid composition. It is essential for the optimal function of numerous enzymes that are involved in mitochondrial energy metabolism (Wikipedia). Cardiolipin biosynthesis occurs mainly in the mitochondria, but there also exists an alternative synthesis route for CDP-diacylglycerol that takes place in the endoplasmic reticulum. This second route may supplement this pathway. All membrane-localized enzymes are coloured dark green in the image. First, dihydroxyacetone phosphate (or glycerone phosphate) from glycolysis is used by the cytosolic enzyme glycerol-3-phosphate dehydrogenase [NAD(+)] to synthesize sn-glycerol 3-phosphate. Second, the mitochondrial outer membrane enzyme glycerol-3-phosphate acyltransferase esterifies an acyl-group to the sn-1 position of sn-glycerol 3-phosphate to form 1-acyl-sn-glycerol 3-phosphate (lysophosphatidic acid or LPA). Third, the enzyme 1-acyl-sn-glycerol-3-phosphate acyltransferase converts LPA into phosphatidic acid (PA or 1,2-diacyl-sn-glycerol 3-phosphate) by esterifying an acyl-group to the sn-2 position of the glycerol backbone. PA is then transferred to the inner mitochondrial membrane to continue cardiolipin synthesis. Fourth, magnesium-dependent phosphatidate cytidylyltransferase catalyzes the conversion of PA into CDP-diacylglycerol. Fifth, CDP-diacylglycerol--glycerol-3-phosphate 3-phosphatidyltransferase synthesizes phosphatidylglycerophosphate (PGP). Sixth, phosphatidylglycerophosphatase and protein-tyrosine phosphatase dephosphorylates PGP to form phosphatidylglycerol (PG). Last, cardiolipin synthase catalyzes the synthesis of cardiolipin by transferring a phosphatidyl group from a second CDP-diacylglycerol to PG. It requires a divalent metal cation cofactor.

## Proteins
Glycerol-3-phosphate dehydrogenase [NAD(+)], cytoplasmic (GPD1, P21695); 1-Acyl-sn-glycerol-3-phosphate acyltransferase epsilon (AGPAT5, Q9NUQ2); Phosphatidate cytidylyltransferase 2 (CDS2, O95674); CDP-diacylglycerol--glycerol-3-phosphate 3-phosphatidyltransferase, mitochondrial (PGS1, Q32NB8); Phosphatidylglycerophosphatase and protein-tyrosine phosphatase 1 (PTPMT1, Q8WUK0); Cardiolipin synthase (CRLS1, Q9UJA2); Glycerol-3-phosphate acyltransferase

## Genes in the diagram
GPAM

## Metabolites
CDP-DG(i-18:0/i-20:0); Coenzyme A; Cytidine monophosphate; Cytidine triphosphate; Decanoyl-CoA; Dihydroxyacetone phosphate; Glycerol 3-phosphate; Hydrogen Ion; Isododecanoyl-CoA; LysoPA(10:0/0:0); NAD; NADH; PA(10:0/i-12:0); PG(16:0/16:0); Phosphate; Pyrophosphate; Water

## Reactions among these elements
1. Dihydroxyacetone phosphate + NADH => Glycerol 3-phosphate + NAD; catalysed by Glycerol-3-phosphate dehydrogenase [NAD(+)], cytoplasmic (GPD1)
2. Decanoyl-CoA + Glycerol 3-phosphate => Coenzyme A + LysoPA(10:0/0:0); catalysed by Glycerol-3-phosphate acyltransferase (GPAM), glycerol-3-phosphate acyltransferase
3. LysoPA(10:0/0:0) + Isododecanoyl-CoA => Coenzyme A + PA(10:0/i-12:0); catalysed by 1-Acyl-sn-glycerol-3-phosphate acyltransferase epsilon

## References
PMID 16678169, PMID 21173190, PMID 22409430, PMID 18238778, PMID 16460752, PMID 24549054, PMID 7772607, PMID 14702039, PMID 17974005